One subsystem of DF (cumbof/muODE), a genome-scale metabolic model of an organism or community that the file does not name: 13 reactions and 2 genes.

reaction | equation | compartment | EC | gene rule | PMID
Adenosine aminohydrolase | H2O + H+ + Adenosine => NH3 + Inosine | cytosol | 3.5.4.4 | CP102279_1_957 | -
inosine:phosphate alpha-D-ribosyltransferase | Phosphate + Inosine <=> Ribose 1-phosphate + HYXN | cytosol | 2.4.2.1 | CP102279_1_1710 | -
Deoxyinosine:orthophosphate ribosyltransferase | Phosphate + Deoxyinosine <=> HYXN + deoxyribose-1-phosphate | cytosol | 2.4.2.1 | CP102279_1_1710 | -
Deoxyguanosine:orthophosphate ribosyltransferase | Phosphate + Deoxyguanosine <=> Guanine + deoxyribose-1-phosphate | cytosol | 2.4.2.1 | CP102279_1_1710 | -
guanosine:phosphate alpha-D-ribosyltransferase | Phosphate + Guanosine <=> Ribose 1-phosphate + Guanine | cytosol | 2.4.2.1 | CP102279_1_1710 | -
Adenosine:phosphate alpha-D-ribosyltransferase | Phosphate + Adenosine <=> Adenine + Ribose 1-phosphate | cytosol | 2.4.2.1 | CP102279_1_1710 | -
Deoxyadenosine:orthophosphate ribosyltransferase | Phosphate + Deoxyadenosine <=> Adenine + deoxyribose-1-phosphate | cytosol | 2.4.2.1 | CP102279_1_1710 | -
deoxyuridine:orthophosphate 2-deoxy-D-ribosyltransferase | Phosphate + Deoxyuridine <=> Uracil + deoxyribose-1-phosphate | cytosol | 2.4.2.3, 2.4.2.2 | CP102279_1_1710 | -
purine-nucleoside:phosphate ribosyltransferase | Phosphate + Nebularine <=> Ribose 1-phosphate + Purine | cytosol | 2.4.2.1 | CP102279_1_1710 | -
N-Ribosylnicotinamide:orthophosphate ribosyltransferase | Phosphate + N-Ribosylnicotinamide => H+ + Ribose 1-phosphate + Nicotinamide | cytosol | 2.4.2.1 | CP102279_1_1710 | -
Nicotinate D-ribonucleoside:orthophosphate ribosyltransferase | Phosphate + Nicotinate D-ribonucleoside => H+ + Ribose 1-phosphate + Niacin | cytosol | 2.4.2.1 | CP102279_1_1710 | -
Xanthosine:orthophosphate ribosyltransferase | Phosphate + Xanthosine => Ribose 1-phosphate + XAN | cytosol | 2.4.2.1 | CP102279_1_1710 | -
Deoxyadenosine aminohydrolase | H2O + H+ + Deoxyadenosine => NH3 + Deoxyinosine | cytosol | 3.5.4.4 | CP102279_1_957 | -

Subsystem: adenosine nucleotides degradation II